Protein degradation in Homo sapiens
Subsystem of blankName (saracardoso/Metabolic_Models), a genome-scale metabolic model of Homo sapiens. It holds 35 reactions and 21 genes.

- albumin + 608 ATP + 1216 H2O → 608 ADP + 63 alanine + 27 arginine + 17 asparagine + 36 aspartate + 35 cysteine + 62 glutamate + 20 glutamine + 13 glycine + 619 H+ + 16 histidine + 9 isoleucine + 64 leucine + 60 lysine + 7 methionine + 35 phenylalanine + 608 Pi + 24 proline + 28 serine + 29 threonine + 2 tryptophan + 19 tyrosine + 43 valine in the cytosol. MAR05258, encoded by ALB. Closed in the default model.
- albumin [lysosome] + 608 ATP [lysosome] + 1216 H2O [lysosome] → 608 ADP [lysosome] + 63 alanine [lysosome] + 27 arginine [lysosome] + 17 asparagine [lysosome] + 36 aspartate [lysosome] + 35 cysteine [lysosome] + 62 glutamate [lysosome] + 20 glutamine [lysosome] + 13 glycine [lysosome] + 619 H+ [cytosol] + 16 histidine [lysosome] + 9 isoleucine [lysosome] + 64 leucine [lysosome] + 60 lysine [lysosome] + 7 methionine [lysosome] + 35 phenylalanine [lysosome] + 608 Pi [lysosome] + 24 proline [lysosome] + 28 serine [lysosome] + 29 threonine [lysosome] + 2 tryptophan [lysosome] + 19 tyrosine [lysosome] + 43 valine [lysosome]. MAR05259, encoded by CTSA or CTSG or LGMN or CTSZ or CTSH or CTSC or CTSD or NAPSA or CTSL or CTSV or CTSK or CTSS or CTSB or TPP1 or CTSW or CTSF or CTSE or CTSO. Closed in the default model.
- antichymotrypsin + 422 ATP + 844 H2O → 422 ADP + 34 alanine + 16 arginine + 19 asparagine + 25 aspartate + 3 cysteine + 29 glutamate + 17 glutamine + 16 glycine + 434 H+ + 9 histidine + 20 isoleucine + 59 leucine + 26 lysine + 14 methionine + 25 phenylalanine + 422 Pi + 16 proline + 30 serine + 29 threonine + 3 tryptophan + 9 tyrosine + 24 valine in the cytosol. MAR05260, no gene assigned. Closed in the default model.
- antichymotrypsin + 422 ATP + 844 H2O → 422 ADP + 34 alanine + 16 arginine + 19 asparagine + 25 aspartate + 3 cysteine + 29 glutamate + 17 glutamine + 16 glycine + 434 H+ + 9 histidine + 20 isoleucine + 59 leucine + 26 lysine + 14 methionine + 25 phenylalanine + 422 Pi + 16 proline + 30 serine + 29 threonine + 3 tryptophan + 9 tyrosine + 24 valine in the lysosome. MAR05261, encoded by CTSA or CTSG or LGMN or CTSZ or CTSH or CTSC or CTSD or NAPSA or CTSL or CTSV or CTSK or CTSS or CTSB or TPP1 or CTSW or CTSF or CTSE or CTSO. Closed in the default model.
- antitrypsin + 417 ATP + 834 H2O → 417 ADP + 26 alanine + 7 arginine + 19 asparagine + 24 aspartate + 3 cysteine + 32 glutamate + 18 glutamine + 24 glycine + 432 H+ + 13 histidine + 20 isoleucine + 51 leucine + 34 lysine + 10 methionine + 27 phenylalanine + 417 Pi + 19 proline + 25 serine + 30 threonine + 3 tryptophan + 6 tyrosine + 27 valine in the cytosol. MAR05262, no gene assigned. Closed in the default model.
- antitrypsin + 417 ATP + 834 H2O → 417 ADP + 26 alanine + 7 arginine + 19 asparagine + 24 aspartate + 3 cysteine + 32 glutamate + 18 glutamine + 24 glycine + 432 H+ + 13 histidine + 20 isoleucine + 51 leucine + 34 lysine + 10 methionine + 27 phenylalanine + 417 Pi + 19 proline + 25 serine + 30 threonine + 3 tryptophan + 6 tyrosine + 27 valine in the lysosome. MAR05263, encoded by CTSA or CTSG or LGMN or CTSZ or CTSH or CTSC or CTSD or NAPSA or CTSL or CTSV or CTSK or CTSS or CTSB or TPP1 or CTSW or CTSF or CTSE or CTSO. Closed in the default model.
- apoB100 + 4560 ATP + 9120 H2O → 4560 ADP + 275 alanine + 150 arginine + 247 asparagine + 233 aspartate + 25 cysteine + 298 glutamate + 230 glutamine + 207 glycine + 4584 H+ + 115 histidine + 285 isoleucine + 533 leucine + 357 lysine + 79 methionine + 224 phenylalanine + 4560 Pi + 171 proline + 392 serine + 300 threonine + 37 tryptophan + 151 tyrosine + 252 valine in the cytosol. MAR05264, no gene assigned. Closed in the default model.
- apoB100 + 4560 ATP + 9120 H2O → 4560 ADP + 275 alanine + 150 arginine + 247 asparagine + 233 aspartate + 25 cysteine + 298 glutamate + 230 glutamine + 207 glycine + 4584 H+ + 115 histidine + 285 isoleucine + 533 leucine + 357 lysine + 79 methionine + 224 phenylalanine + 4560 Pi + 171 proline + 392 serine + 300 threonine + 37 tryptophan + 151 tyrosine + 252 valine in the lysosome. MAR05265, encoded by CTSA or CTSG or LGMN or CTSZ or CTSH or CTSC or CTSD or NAPSA or CTSL or CTSV or CTSK or CTSS or CTSB or TPP1 or CTSW or CTSF or CTSE or CTSO.
- apo-[ACP] + 123 ATP + 246 H2O → 123 ADP + 11 alanine + 9 arginine + asparagine + 8 aspartate + 2 cysteine + 5 glutamate + 7 glutamine + 6 glycine + 123 H+ + histidine + 4 isoleucine + 20 leucine + 4 lysine + 5 methionine + 3 phenylalanine + 123 Pi + 9 proline + 8 serine + 6 threonine + 4 tyrosine + 11 valine in the cytosol. MAR05266, no gene assigned. Closed in the default model.
- 86 ATP + 172 H2O + mitoApo-[ACP] → 86 ADP + 3 alanine + arginine + asparagine + 13 aspartate + cysteine + 9 glutamate + 3 glutamine + 3 glycine + 100 H+ + histidine + 8 isoleucine + 10 leucine + 7 lysine + 5 methionine + 3 phenylalanine + 86 Pi + 5 proline + 3 serine + threonine + 4 tyrosine + 6 valine in the mitochondria. MAR05267, no gene assigned. Closed in the default model.
- apoC1 + 82 ATP + 164 H2O → 82 ADP + 5 alanine + 4 arginine + asparagine + 4 aspartate + 8 glutamate + 3 glutamine + 3 glycine + 81 H+ + 4 isoleucine + 12 leucine + 9 lysine + 2 methionine + 4 phenylalanine + 82 Pi + 4 proline + 9 serine + 3 threonine + tryptophan + 7 valine in the cytosol. MAR05268, no gene assigned. Closed in the default model.
- apoC2 + 100 ATP + 200 H2O → 100 ADP + 7 alanine + 2 arginine + asparagine + 4 aspartate + 8 glutamate + 8 glutamine + 5 glycine + 104 H+ + isoleucine + 15 leucine + 6 lysine + 3 methionine + 4 phenylalanine + 100 Pi + 5 proline + 9 serine + 10 threonine + tryptophan + 5 tyrosine + 7 valine in the cytosol. MAR05269, no gene assigned. Closed in the default model.
- apoC3 + 98 ATP + 196 H2O → 98 ADP + 15 alanine + 4 arginine + 7 aspartate + 5 glutamate + 6 glutamine + 3 glycine + 100 H+ + histidine + 11 leucine + 6 lysine + 3 methionine + 4 phenylalanine + 98 Pi + 3 proline + 12 serine + 5 threonine + 3 tryptophan + 2 tyrosine + 9 valine in the cytosol. MAR05270, no gene assigned. Closed in the default model.
- 2673 ATP + fibrinogen + 5346 H2O → 2673 ADP + 134 alanine + 134 arginine + 138 asparagine + 176 aspartate + 48 cysteine + 186 glutamate + 110 glutamine + 262 glycine + 2747 H+ + 62 histidine + 104 isoleucine + 166 leucine + 154 lysine + 48 methionine + 98 phenylalanine + 2673 Pi + 114 proline + 278 serine + 182 threonine + 60 tryptophan + 98 tyrosine + 122 valine in the cytosol. MAR05271, no gene assigned. Closed in the default model.
- 2673 ATP + fibrinogen + 5346 H2O → 2673 ADP + 134 alanine + 134 arginine + 138 asparagine + 176 aspartate + 48 cysteine + 186 glutamate + 110 glutamine + 262 glycine + 2747 H+ + 62 histidine + 104 isoleucine + 166 leucine + 154 lysine + 48 methionine + 98 phenylalanine + 2673 Pi + 114 proline + 278 serine + 182 threonine + 60 tryptophan + 98 tyrosine + 122 valine in the lysosome. MAR05272, encoded by CTSA or CTSG or LGMN or CTSZ or CTSH or CTSC or CTSD or NAPSA or CTSL or CTSV or CTSK or CTSS or CTSB or TPP1 or CTSW or CTSF or CTSE or CTSO. Closed in the default model.
- 405 ATP + 810 H2O + haptoglobin → 405 ADP + 30 alanine + 9 arginine + 21 asparagine + 25 aspartate + 12 cysteine + 25 glutamate + 17 glutamine + 31 glycine + 411 H+ + 13 histidine + 18 isoleucine + 31 leucine + 35 lysine + 5 methionine + 8 phenylalanine + 405 Pi + 21 proline + 18 serine + 22 threonine + 8 tryptophan + 21 tyrosine + 36 valine in the cytosol. MAR05273, no gene assigned. Closed in the default model.
- 405 ATP + 810 H2O + haptoglobin → 405 ADP + 30 alanine + 9 arginine + 21 asparagine + 25 aspartate + 12 cysteine + 25 glutamate + 17 glutamine + 31 glycine + 411 H+ + 13 histidine + 18 isoleucine + 31 leucine + 35 lysine + 5 methionine + 8 phenylalanine + 405 Pi + 21 proline + 18 serine + 22 threonine + 8 tryptophan + 21 tyrosine + 36 valine in the lysosome. MAR05274, encoded by CTSA or CTSG or LGMN or CTSZ or CTSH or CTSC or CTSD or NAPSA or CTSL or CTSV or CTSK or CTSS or CTSB or TPP1 or CTSW or CTSF or CTSE or CTSO. Closed in the default model.
- 809 ATP + 1618 H2O + plasminogen → 809 ADP + 37 alanine + 42 arginine + 40 asparagine + 36 aspartate + 48 cysteine + 56 glutamate + 31 glutamine + 62 glycine + 810 H+ + 24 histidine + 22 isoleucine + 48 leucine + 49 lysine + 11 methionine + 21 phenylalanine + 809 Pi + 69 proline + 56 serine + 61 threonine + 19 tryptophan + 30 tyrosine + 48 valine in the cytosol. MAR05275, no gene assigned. Closed in the default model.
- 809 ATP + 1618 H2O + plasminogen → 809 ADP + 37 alanine + 42 arginine + 40 asparagine + 36 aspartate + 48 cysteine + 56 glutamate + 31 glutamine + 62 glycine + 810 H+ + 24 histidine + 22 isoleucine + 48 leucine + 49 lysine + 11 methionine + 21 phenylalanine + 809 Pi + 69 proline + 56 serine + 61 threonine + 19 tryptophan + 30 tyrosine + 48 valine in the lysosome. MAR05276, encoded by CTSA or CTSG or LGMN or CTSZ or CTSH or CTSC or CTSD or NAPSA or CTSL or CTSV or CTSK or CTSS or CTSB or TPP1 or CTSW or CTSF or CTSE or CTSO. Closed in the default model.
- 621 ATP + 1242 H2O + prothrombin → 621 ADP + 42 alanine + 44 arginine + 25 asparagine + 35 aspartate + 26 cysteine + 51 glutamate + 26 glutamine + 49 glycine + 634 H+ + 13 histidine + 22 isoleucine + 51 leucine + 29 lysine + 9 methionine + 21 phenylalanine + 621 Pi + 33 proline + 38 serine + 36 threonine + 14 tryptophan + 21 tyrosine + 37 valine in the cytosol. MAR05277, no gene assigned. Closed in the default model.
- 621 ATP + 1242 H2O + prothrombin → 621 ADP + 42 alanine + 44 arginine + 25 asparagine + 35 aspartate + 26 cysteine + 51 glutamate + 26 glutamine + 49 glycine + 634 H+ + 13 histidine + 22 isoleucine + 51 leucine + 29 lysine + 9 methionine + 21 phenylalanine + 621 Pi + 33 proline + 38 serine + 36 threonine + 14 tryptophan + 21 tyrosine + 37 valine in the lysosome. MAR05278, encoded by CTSA or CTSG or LGMN or CTSZ or CTSH or CTSC or CTSD or NAPSA or CTSL or CTSV or CTSK or CTSS or CTSB or TPP1 or CTSW or CTSF or CTSE or CTSO. Closed in the default model.
- MAM00186c + 697 ATP + 1394 H2O → 697 ADP + 61 alanine + 27 arginine + 34 asparagine + 45 aspartate + 40 cysteine + 42 glutamate + 17 glutamine + 52 glycine + 699 H+ + 19 histidine + 15 isoleucine + 65 leucine + 58 lysine + 10 methionine + 28 phenylalanine + 697 Pi + 32 proline + 41 serine + 30 threonine + 8 tryptophan + 26 tyrosine + 48 valine in the cytosol. MAR05279, no gene assigned. Closed in the default model.
- MAM00186l + 697 ATP + 1394 H2O → 697 ADP + 61 alanine + 27 arginine + 34 asparagine + 45 aspartate + 40 cysteine + 42 glutamate + 17 glutamine + 52 glycine + 699 H+ + 19 histidine + 15 isoleucine + 65 leucine + 58 lysine + 10 methionine + 28 phenylalanine + 697 Pi + 32 proline + 41 serine + 30 threonine + 8 tryptophan + 26 tyrosine + 48 valine in the lysosome. MAR05280, encoded by CTSA or CTSG or LGMN or CTSZ or CTSH or CTSC or CTSD or NAPSA or CTSL or CTSV or CTSK or CTSS or CTSB or TPP1 or CTSW or CTSF or CTSE or CTSO. Closed in the default model.
- apoE + 316 ATP + 632 H2O → 316 ADP + 39 alanine + 34 arginine + asparagine + 11 aspartate + 2 cysteine + 40 glutamate + 32 glutamine + 18 glycine + 320 H+ + 2 histidine + 2 isoleucine + 41 leucine + 13 lysine + 8 methionine + 4 phenylalanine + 316 Pi + 8 proline + 14 serine + 12 threonine + 8 tryptophan + 4 tyrosine + 24 valine in the cytosol. MAR05281, no gene assigned. Closed in the default model.
- apoE + 316 ATP + 632 H2O → 316 ADP + 39 alanine + 34 arginine + asparagine + 11 aspartate + 2 cysteine + 40 glutamate + 32 glutamine + 18 glycine + 320 H+ + 2 histidine + 2 isoleucine + 41 leucine + 13 lysine + 8 methionine + 4 phenylalanine + 316 Pi + 8 proline + 14 serine + 12 threonine + 8 tryptophan + 4 tyrosine + 24 valine in the lysosome. MAR05282, encoded by CTSA or CTSG or LGMN or CTSZ or CTSH or CTSC or CTSD or NAPSA or CTSL or CTSV or CTSK or CTSS or CTSB or TPP1 or CTSW or CTSF or CTSE or CTSO.
- apoA1 + 266 ATP + 532 H2O → 266 ADP + 23 alanine + 17 arginine + 5 asparagine + 16 aspartate + 30 glutamate + 19 glutamine + 11 glycine + 273 H+ + 6 histidine + 41 leucine + 22 lysine + 4 methionine + 8 phenylalanine + 266 Pi + 10 proline + 16 serine + 12 threonine + 5 tryptophan + 7 tyrosine + 15 valine in the cytosol. MAR05283, no gene assigned. Closed in the default model.
- apoA1 + 266 ATP + 532 H2O → 266 ADP + 23 alanine + 17 arginine + 5 asparagine + 16 aspartate + 30 glutamate + 19 glutamine + 11 glycine + 273 H+ + 6 histidine + 41 leucine + 22 lysine + 4 methionine + 8 phenylalanine + 266 Pi + 10 proline + 16 serine + 12 threonine + 5 tryptophan + 7 tyrosine + 15 valine in the lysosome. MAR05284, encoded by CTSA or CTSG or LGMN or CTSZ or CTSH or CTSC or CTSD or NAPSA or CTSL or CTSV or CTSK or CTSS or CTSB or TPP1 or CTSW or CTSF or CTSE or CTSO. Closed in the default model.
- 284 ATP + 568 H2O + STAR → 284 ADP + 21 alanine + 20 arginine + 11 asparagine + 10 aspartate + 5 cysteine + 22 glutamate + 17 glutamine + 21 glycine + 277 H+ + 6 histidine + 10 isoleucine + 31 leucine + 19 lysine + 12 methionine + 6 phenylalanine + 284 Pi + 12 proline + 20 serine + 12 threonine + 5 tryptophan + 4 tyrosine + 21 valine in the lysosome. MAR05285, encoded by CTSA or CTSG or LGMN or CTSZ or CTSH or CTSC or CTSD or NAPSA or CTSL or CTSV or CTSK or CTSS or CTSB or TPP1 or CTSW or CTSF or CTSE or CTSO. Closed in the default model.
- 192 ATP + GM2A + 384 H2O → 192 ADP + 10 alanine + 4 arginine + 3 asparagine + 9 aspartate + 8 cysteine + 11 glutamate + 4 glutamine + 13 glycine + 197 H+ + 3 histidine + 12 isoleucine + 28 leucine + 11 lysine + 4 methionine + 5 phenylalanine + 192 Pi + 19 proline + 20 serine + 10 threonine + 3 tryptophan + 4 tyrosine + 12 valine in the lysosome. MAR05286, encoded by CTSA or CTSG or LGMN or CTSZ or CTSH or CTSC or CTSD or NAPSA or CTSL or CTSV or CTSK or CTSS or CTSB or TPP1 or CTSW or CTSF or CTSE or CTSO. Closed in the default model.
- apocytochrome-C + 324 ATP + 648 H2O → 324 ADP + 38 alanine + 23 arginine + 5 asparagine + 14 aspartate + 6 cysteine + 15 glutamate + 7 glutamine + 28 glycine + 316 H+ + 10 histidine + 6 isoleucine + 37 leucine + 14 lysine + 14 methionine + 10 phenylalanine + 324 Pi + 26 proline + 25 serine + 10 threonine + 3 tryptophan + 14 tyrosine + 20 valine in the lysosome. MAR05287, encoded by CTSA or CTSG or LGMN or CTSZ or CTSH or CTSC or CTSD or NAPSA or CTSL or CTSV or CTSK or CTSS or CTSB or TPP1 or CTSW or CTSF or CTSE or CTSO. Closed in the default model.
- 349 ATP + glycogenin + 698 H2O → 349 ADP + 22 alanine + 12 arginine + 12 asparagine + 26 aspartate + 6 cysteine + 15 glutamate + 14 glutamine + 18 glycine + 360 H+ + 9 histidine + 12 isoleucine + 39 leucine + 18 lysine + 8 methionine + 20 phenylalanine + 349 Pi + 15 proline + 31 serine + 25 threonine + 7 tryptophan + 13 tyrosine + 28 valine in the cytosol. MAR05288 (EC 4.2.1.134), encoded by HACD1 or HACD2. PMID 10395894, 10721716, 15489334, 8602861, 8661012. Closed in the default model.
- apoB48 + 4562 ATP + 9124 H2O → 4562 ADP + 276 alanine + 150 arginine + 245 asparagine + 234 aspartate + 24 cysteine + 297 glutamate + 231 glutamine + 207 glycine + 4587 H+ + 114 histidine + 287 isoleucine + 536 leucine + 356 lysine + 79 methionine + 224 phenylalanine + 4562 Pi + 171 proline + 393 serine + 299 threonine + 37 tryptophan + 153 tyrosine + 250 valine in the lysosome. MAR05290, encoded by CTSA or CTSG or LGMN or CTSZ or CTSH or CTSC or CTSD or NAPSA or CTSL or CTSV or CTSK or CTSS or CTSB or TPP1 or CTSW or CTSF or CTSE or CTSO.
- 474 ATP + 948 H2O + LPL → 474 ADP + 34 alanine + 22 arginine + 20 asparagine + 22 aspartate + 10 cysteine + 31 glutamate + 13 glutamine + 32 glycine + 470 H+ + 16 histidine + 25 isoleucine + 38 leucine + 35 lysine + 7 methionine + 21 phenylalanine + 474 Pi + 20 proline + 43 serine + 25 threonine + 9 tryptophan + 17 tyrosine + 35 valine in the lysosome. MAR05291, no gene assigned. Closed in the default model.
- 104 ATP + 208 H2O + thioredoxin → 104 ADP + 8 alanine + 3 asparagine + 7 aspartate + 5 cysteine + 10 glutamate + 5 glutamine + 5 glycine + 109 H+ + histidine + 4 isoleucine + 6 leucine + 12 lysine + 3 methionine + 9 phenylalanine + 104 Pi + 3 proline + 7 serine + 4 threonine + tryptophan + tyrosine + 11 valine in the cytosol. MAR09817, no gene assigned. Closed in the default model.
- 165 ATP + 330 H2O + mitothioredoxin → 165 ADP + 11 alanine + 9 arginine + 4 asparagine + 12 aspartate + 3 cysteine + 6 glutamate + 10 glutamine + 10 glycine + 163 H+ + 3 histidine + 9 isoleucine + 15 leucine + 11 lysine + 4 methionine + 6 phenylalanine + 165 Pi + 12 proline + 8 serine + 12 threonine + 2 tryptophan + 2 tyrosine + 17 valine in the cytosol. MAR09818, no gene assigned. Closed in the default model.

Genes: ALB, CTSA, CTSG, LGMN, CTSZ, CTSH, CTSC, CTSD, NAPSA, CTSL, CTSV, CTSK, CTSS, CTSB, TPP1, CTSW, CTSF, CTSE, CTSO, HACD1, HACD2